De Novo Triacylglycerol Biosynthesis TG(19:0/i-21:0/a-15:0) (SMP0101721, PW102761)

Organism: Mus musculus
Category: Metabolic
Propagated by homology from PW034429

Summary
A triglyceride (TG, triacylglycerol, TAG, or triacylglyceride) is an ester derived from glycerol and three fatty acids. Triglycerides are the main constituents of body fat in humans and other animals, as well as vegetable fat. They are also present in the blood to enable the bidirectional transference of adipose fat and blood glucose from the liver, and are a major component of human skin oils (Wikipedia). De novo biosynthesis of triglycerides is also known as the phosphatidic acid pathway, and it is mainly associated with the liver and adipose tissue. All membrane-localized enzymes are coloured dark green in the image. First, dihydroxyacetone phosphate (or glycerone phosphate) from glycolysis is used by the cytosolic enzyme glycerol-3-phosphate dehydrogenase [NAD(+)] to synthesize sn-glycerol 3-phosphate. Second, the mitochondrial outer membrane enzyme glycerol-3-phosphate acyltransferase esterifies an acyl-group to the sn-1 position of sn-glycerol 3-phosphate to form 1-acyl-sn-glycerol 3-phosphate (lysophosphatidic acid or LPA). The next three steps are localized to the endoplasmic reticulum membrane. The enzyme 1-acyl-sn-glycerol-3-phosphate acyltransferase converts LPA into phosphatidic acid (1,2-diacyl-sn-glycerol 3-phosphate) by esterifying an acyl-group to the sn-2 position of the glycerol backbone. Next, magnesium-dependent phosphatidate phosphatase catalyzes the conversion of phosphatidic acid into diacylglycerol. Last, the enzyme diacylglycerol O-acyltransferase synthesizes triacylglycerol from diacylglycerol and a fatty acyl-CoA.

Reactions
1. NADH + Dihydroxyacetone phosphate + Hydrogen Ion => NAD + Glycerol 3-phosphate; catalyst: Glycerol-3-phosphate dehydrogenase [NAD(+)], cytoplasmic (Gpd1)
2. Nonadecanoyl-CoA + Glycerol 3-phosphate => Coenzyme A + LPA(19:0/0:0); catalyst: Glycerol-3-phosphate acyltransferase 1, mitochondrial (Gpam)
3. Transport: LPA(19:0/0:0) [Mitochondrial Outer Membrane] => LPA(19:0/0:0) [Endoplasmic Reticulum Membrane]
4. Isoheneicosanoyl-CoA + LPA(19:0/0:0) => Coenzyme A + PA(19:0/i-21:0); catalyst: 1-acyl-sn-glycerol-3-phosphate acyltransferase beta (Agpat2)
5. Water + PA(19:0/i-21:0) => DG(19:0/i-21:0/0:0) + Phosphate; catalyst: Phosphatidate phosphatase LPIN1 (Lpin1)
6. Anteisopentadecanoyl-CoA + DG(19:0/i-21:0/0:0) => Coenzyme A + TG(19:0/i-21:0/a-15:0); catalyst: Diacylglycerol O-acyltransferase 1 (Dgat1)

Linked pathways
Glycolysis via Dihydroxyacetone phosphate

Proteins
Diacylglycerol O-acyltransferase 1 (Dgat1, Q9Z2A7); Glycerol-3-phosphate acyltransferase 1, mitochondrial (Gpam, Q61586); Phosphatidate phosphatase LPIN1 (Lpin1, Q91ZP3); 1-acyl-sn-glycerol-3-phosphate acyltransferase beta (Agpat2, Q8K3K7); Glycerol-3-phosphate dehydrogenase [NAD(+)], cytoplasmic (Gpd1, P13707)

Metabolites
Anteisopentadecanoyl-CoA; Coenzyme A; DG(19:0/i-21:0/0:0); Dihydroxyacetone phosphate; Glycerol 3-phosphate; Hydrogen Ion; Isoheneicosanoyl-CoA; LPA(19:0/0:0); NAD; NADH; Nonadecanoyl-CoA; PA(19:0/i-21:0); Phosphate; TG(19:0/i-21:0/a-15:0); Water

References
PMID 8944226